Lactobacillus gasseri strain 4M13 (Tjmoutinho/Lactobacillus): Retinol metabolism
Organism: Lactobacillus gasseri
4 reactions and 3 genes.
The model file names no subsystems; reactions are grouped by the subsystem or pathway that their identifiers have in BiGG, VMH, KEGG or MetaCyc, so a group may be only a fragment of its pathway.

1. Palmitoyl-CoA:retinol O-acyltransferase (rxn01701_c), EC 2.3.1.76
   Palmitoyl-CoA + Retinol ⇌ CoA + Retinol palmitate  (cytosol)
   Genes: 1596__SBML_DOT6SBML_DOT__peg_._1515

2. Acyl-CoA:retinol O-acyltransferase (rxn06160_c), EC 2.3.1.76
   Retinol + Acyl-CoA ⇌ CoA + H+ + Retinyl ester  (cytosol)
   Genes: 1596__SBML_DOT6SBML_DOT__peg_._1515

3. Retinol:NAD+ oxidoreductase (rxn01530_c), EC 1.1.1.1, 1.1.1.105
   NAD + Retinol ⇌ NADH + H+ + Retinal  (cytosol)
   Genes: 1596__SBML_DOT6SBML_DOT__peg_._1271 or 1596__SBML_DOT6SBML_DOT__peg_._2080

4. Palmitoyl-CoA:retinol O-acyltransferase (rxn11892_c), EC 2.3.1.76
   Palmitoyl-CoA + 11-cis-Retinol ⇌ CoA + 11-cis-Retinyl palmitate  (cytosol)
   Genes: 1596__SBML_DOT6SBML_DOT__peg_._1515

Genes: 1596__SBML_DOT6SBML_DOT__peg_._1515, 1596__SBML_DOT6SBML_DOT__peg_._1271, 1596__SBML_DOT6SBML_DOT__peg_._2080